Pathway: Biosynthesis of nucleotide sugars - Staphylococcus aureus subsp. aureus M013 (CA-MRSA)
KEGG pathway suu01250
Organism: Staphylococcus aureus subsp. aureus M013 (CA-MRSA) (Prokaryotes > Bacteria > Bacilli > Staphylococcus)
Genes are placed on KEGG's reference pathway by orthology. The organism may not use every step.
Only part of this genome's gene assignments is listed here.
Class: Pathway map

UDP-MurNAc biosynthesis, Fru-6P => UDP-MurNAc (module M00995, complete in this genome):
1. D-Fructose 6-phosphate => D-Glucosamine 6-phosphate. L-Glutamine + D-Fructose 6-phosphate <=> L-Glutamate + D-Glucosamine 6-phosphate (R00768, EC 2.6.1.16). Catalysed by glutamine---fructose-6-phosphate transaminase (isomerizing): glmS (M013TW_2113).
2. D-Glucosamine 6-phosphate => alpha-D-Glucosamine 1-phosphate. Reaction R02060.
3. alpha-D-Glucosamine 1-phosphate => N-Acetyl-alpha-D-glucosamine 1-phosphate. Acetyl-CoA + alpha-D-Glucosamine 1-phosphate <=> CoA + N-Acetyl-alpha-D-glucosamine 1-phosphate (R05332, EC 2.3.1.157). Catalysed by bifunctional UDP-N-acetylglucosamine pyrophosphorylase / glucosamine-1-phosphate N-acetyltransferase: glmU (M013TW_0471).
4. N-Acetyl-alpha-D-glucosamine 1-phosphate => UDP-N-acetyl-alpha-D-glucosamine. UTP + N-Acetyl-alpha-D-glucosamine 1-phosphate <=> Diphosphate + UDP-N-acetyl-alpha-D-glucosamine (R00416, EC 2.7.7.23). Catalysed by bifunctional UDP-N-acetylglucosamine pyrophosphorylase / glucosamine-1-phosphate N-acetyltransferase: glmU.
5. UDP-N-acetyl-alpha-D-glucosamine => UDP-N-acetyl-3-(1-carboxyvinyl)-D-glucosamine. Reaction R00660.
6. UDP-N-acetyl-3-(1-carboxyvinyl)-D-glucosamine => UDP-N-acetylmuramate. UDP-N-acetylmuramate + NAD+ <=> UDP-N-acetyl-3-(1-carboxyvinyl)-D-glucosamine + NADH + H+ (R03191, EC 1.3.1.98). Catalysed by UDP-N-acetylmuramate dehydrogenase: M013TW_0723. Alternatively: UDP-N-acetylmuramate + NADP+ <=> UDP-N-acetyl-3-(1-carboxyvinyl)-D-glucosamine + NADPH + H+ (R03192, EC 1.3.1.98). Catalysed by UDP-N-acetylmuramate dehydrogenase: M013TW_0723.

UDP-Glc biosynthesis, Glc => UDP-Glc (module M00549, complete in this genome):
1. alpha-D-Glucose => alpha-D-Glucose 6-phosphate. Reaction R01786 or R02189.
2. alpha-D-Glucose 6-phosphate => D-Glucose 1-phosphate. D-Glucose 1-phosphate <=> alpha-D-Glucose 6-phosphate (R00959, EC 5.4.2.2). Catalysed by phosphoglucomutase: M013TW_2456.
3. D-Glucose 1-phosphate => UDP-glucose. UTP + D-Glucose 1-phosphate <=> Diphosphate + UDP-glucose (R00289, EC 2.7.7.9). Catalysed by UTP--glucose-1-phosphate uridylyltransferase: galU (M013TW_2466).

Modules complete in this genome:
  UDP-Glc biosynthesis, Glc => UDP-Glc (M00549)
  UDP-GlcNAc biosynthesis, prokaryotes, Fru-6P => UDP-GlcNAc (M00909)
  UDP-MurNAc biosynthesis, Fru-6P => UDP-MurNAc (M00995)
